# Cardiolipin Biosynthesis CL(8:0/8:0/i-14:0/i-15:0) (SMP0346459)

Organism: Homo sapiens
Category: Metabolite Pathway / Metabolic

## Description
Cardiolipin (CL) is an important component of the inner mitochondrial membrane where it constitutes about 20% of the total lipid composition. It is essential for the optimal function of numerous enzymes that are involved in mitochondrial energy metabolism (Wikipedia). Cardiolipin biosynthesis occurs mainly in the mitochondria, but there also exists an alternative synthesis route for CDP-diacylglycerol that takes place in the endoplasmic reticulum. This second route may supplement this pathway. All membrane-localized enzymes are coloured dark green in the image. First, dihydroxyacetone phosphate (or glycerone phosphate) from glycolysis is used by the cytosolic enzyme glycerol-3-phosphate dehydrogenase [NAD(+)] to synthesize sn-glycerol 3-phosphate. Second, the mitochondrial outer membrane enzyme glycerol-3-phosphate acyltransferase esterifies an acyl-group to the sn-1 position of sn-glycerol 3-phosphate to form 1-acyl-sn-glycerol 3-phosphate (lysophosphatidic acid or LPA). Third, the enzyme 1-acyl-sn-glycerol-3-phosphate acyltransferase converts LPA into phosphatidic acid (PA or 1,2-diacyl-sn-glycerol 3-phosphate) by esterifying an acyl-group to the sn-2 position of the glycerol backbone. PA is then transferred to the inner mitochondrial membrane to continue cardiolipin synthesis. Fourth, magnesium-dependent phosphatidate cytidylyltransferase catalyzes the conversion of PA into CDP-diacylglycerol. Fifth, CDP-diacylglycerol--glycerol-3-phosphate 3-phosphatidyltransferase synthesizes phosphatidylglycerophosphate (PGP). Sixth, phosphatidylglycerophosphatase and protein-tyrosine phosphatase dephosphorylates PGP to form phosphatidylglycerol (PG). Last, cardiolipin synthase catalyzes the synthesis of cardiolipin by transferring a phosphatidyl group from a second CDP-diacylglycerol to PG. It requires a divalent metal cation cofactor.

## Proteins
Glycerol-3-phosphate dehydrogenase [NAD(+)], cytoplasmic (GPD1, P21695); 1-Acyl-sn-glycerol-3-phosphate acyltransferase epsilon (AGPAT5, Q9NUQ2); Phosphatidate cytidylyltransferase 2 (CDS2, O95674); CDP-diacylglycerol--glycerol-3-phosphate 3-phosphatidyltransferase, mitochondrial (PGS1, Q32NB8); Phosphatidylglycerophosphatase and protein-tyrosine phosphatase 1 (PTPMT1, Q8WUK0); Cardiolipin synthase (CRLS1, Q9UJA2); Glycerol-3-phosphate acyltransferase

## Genes in the diagram
GPAM

## Metabolites
CDP-DG(i-14:0/i-15:0); Coenzyme A; Cytidine monophosphate; Cytidine triphosphate; Dihydroxyacetone phosphate; Glycerol 3-phosphate; Hydrogen Ion; LysoPA(8:0/0:0); NAD; NADH; Octanoyl-CoA; PA(8:0/8:0); PG(16:0/16:0); Phosphate; Pyrophosphate; Water

## Reactions among these elements
1. Dihydroxyacetone phosphate + NADH => Glycerol 3-phosphate + NAD; enzyme: Glycerol-3-phosphate dehydrogenase [NAD(+)], cytoplasmic (GPD1)
2. Octanoyl-CoA + Glycerol 3-phosphate => Coenzyme A + LysoPA(8:0/0:0); enzyme: Glycerol-3-phosphate acyltransferase (GPAM)
3. LysoPA(8:0/0:0) + Octanoyl-CoA => Coenzyme A + PA(8:0/8:0); enzyme: 1-Acyl-sn-glycerol-3-phosphate acyltransferase epsilon

## References
PMID 16678169, PMID 21173190, PMID 22409430, PMID 18238778, PMID 16460752, PMID 24549054, PMID 7772607, PMID 14702039, PMID 17974005